Reactions with no subsystem in an organism or community that the file does not name (part 6 of 15)
Subsystem of gmx (ericamanga/SoybeanSeedModel), a genome-scale metabolic model of an organism or community that the file does not name. It holds 2664 reactions and 6118 genes.

- S-adenosyl-L-methionine + 2-methyl-6-phytyl-1,4-benzoquinol => H+ + S-adenosyl-L-homocysteine + 2,3-dimethyl-6-phytyl-1,4-benzoquinol in the cytosol. RXN-2542, encoded by GLYMA.12G103300 or GLYMA.06G301100 or GLYMA.02G002000 or GLYMA.10G178600 or GLYMA.10G030600 or GLYMA.20G211500 or GLYMA.02G143700.
- gamma;-tocopherol <=> 2,3-dimethyl-6-phytyl-1,4-benzoquinol in the cytosol. RXN-2543, encoded by GLYMA.04G082500 or GLYMA.06G084100 or GLYMA.04G082300.
- S-adenosyl-L-methionine + delta;-tocopherol => H+ + S-adenosyl-L-homocysteine + beta;-tocopherol in the cytosol. RXN-2562, encoded by GLYMA.06G283500 or GLYMA.04G243900 or GLYMA.12G014200 or GLYMA.09G222800 or GLYMA.12G014300.
- S-adenosyl-L-methionine + 2-methyl-6-all-trans-nonaprenyl-1,4-benzoquinol => H+ + S-adenosyl-L-homocysteine + plastoquinol-9 in the cytosol. RXN-2762, encoded by GLYMA.12G103300 or GLYMA.06G301100 or GLYMA.02G002000 or GLYMA.10G178600 or GLYMA.10G030600 or GLYMA.20G211500 or GLYMA.02G143700.
- S-adenosyl-L-methionine + daidzein => H+ + S-adenosyl-L-homocysteine + isoformononetin in the cytosol. RXN-3481, encoded by GLYMA.08G246900 or GLYMA.10G176700 or GLYMA.18G269600 or GLYMA.18G267900 or GLYMA.08G248000 or GLYMA.08G247000 or GLYMA.20G213500 or GLYMA.18G267500 or GLYMA.10G176500 or GLYMA.10G176600 or GLYMA.20G213600.
- S-adenosyl-L-methionine + isoliquiritigenin => H+ + S-adenosyl-L-homocysteine + 2'-O-methylisoliquiritigenin in the cytosol. RXN-3501, encoded by GLYMA.09G281900 or GLYMA.20G176100 or GLYMA.20G003500 or GLYMA.11G150800 or GLYMA.18G263700 or GLYMA.09G281800 or GLYMA.10G215700 or GLYMA.20G003600 or GLYMA.20G003700.
- S-adenosyl-L-methionine + daidzein => H+ + S-adenosyl-L-homocysteine + formononetin in the cytosol. diadzein 4'-O-methyltransferase, no gene assigned.
- H+ + NADPH + oxygen + formononetin => NADP+ + H2O + 2-hydroxyformononetin in the cytosol. ISOFLAVONE-2-HYDROXYLASE-RXN, encoded by GLYMA.02G067900 or GLYMA.08G089500.
- H+ + NADPH + 2-hydroxyformononetin => NADP+ + (3R)-vestitone in the cytosol. RXN-3562, encoded by GLYMA.01G172600 or GLYMA.01G211800 or GLYMA.11G070600 or GLYMA.20G027800 or GLYMA.11G070500 or GLYMA.01G172900 or GLYMA.01G101300 or GLYMA.11G116900 or GLYMA.12G042700 or GLYMA.11G095400.
- H+ + NADPH + (3R)-vestitone => NADP+ + 4'-methoxyisoflavan-2',4,7-triol in the cytosol. RXN-3601, encoded by GLYMA.09G269400 or GLYMA.12G238200 or GLYMA.09G269600 or GLYMA.13G203900 or GLYMA.18G220600 or GLYMA.09G269500 or GLYMA.12G237900 or GLYMA.12G238100 or GLYMA.18G220500 or GLYMA.13G203800.
- 4'-methoxyisoflavan-2',4,7-triol => H2O + (-)-medicarpin in the cytosol. medicarpin synthase, no gene assigned.
- UDP-alpha;-D-glucose + (-)-medicarpin => H+ + UDP + (-)-medicarpin-3-O-glucoside in the cytosol. RXN-4201, no gene assigned.
- malonyl-CoA + (-)-medicarpin-3-O-glucoside => CoA + (-)-medicarpin-3-O-glucoside-6''-malonate in the cytosol. RXN-4204, no gene assigned.
- H2O + (-)-medicarpin-3-O-glucoside-6''-malonate => H+ + malonate + (-)-medicarpin-3-O-glucoside in the cytosol. RXN-4206, no gene assigned.
- H2O + (-)-medicarpin-3-O-glucoside => beta;-D-glucose + (-)-medicarpin in the cytosol. RXN-4207, no gene assigned.
- H+ + NADPH + oxygen + formononetin => NADP+ + H2O + calycosin in the cytosol. Isoflavone 3'-hydroxylase, encoded by GLYMA.16G149200 or GLYMA.15G156300 or GLYMA.16G149400.
- H+ + NADPH + oxygen + calycosin => NADP+ + 2 H2O + pseudobaptigenin in the cytosol. RXN-3763, no gene assigned.
- H+ + NADPH + oxygen + pseudobaptigenin => NADP+ + H2O + 2'-hydroxypseudobaptigenin in the cytosol. RXN-3765, encoded by GLYMA.08G089400 or GLYMA.11G051800 or GLYMA.01G190400 or GLYMA.09G049200 or GLYMA.09G049100 or GLYMA.15G156100 or GLYMA.16G149300 or GLYMA.09G049600 or GLYMA.11G093100 or GLYMA.09G048700 or GLYMA.09G048800 or GLYMA.09G049300 or GLYMA.09G048900 or GLYMA.02G067900 or GLYMA.08G089500.
- H+ + NADPH + 2'-hydroxypseudobaptigenin => NADP+ + (-)-sophorol in the cytosol. RXN-3766, no gene assigned.
- H+ + NADPH + (-)-sophorol => NADP+ + (3R)-3-(6-hydroxy-2H-1,3-benzodioxol-5-yl)-3,4-dihydro-2H-1-benzopyran-4,7-diol in the cytosol. RXN-3768, no gene assigned.
- (3R)-3-(6-hydroxy-2H-1,3-benzodioxol-5-yl)-3,4-dihydro-2H-1-benzopyran-4,7-diol => H2O + (-)-maackiain in the cytosol. RXN-13700, no gene assigned.
- (-)-maackiain => (+)-maackiain in the cytosol. RXN-2054, no gene assigned.
- H+ + NADPH + oxygen + (+)-maackiain => NADP+ + H2O + (+)-6a-hydroxymaackiain in the cytosol. RXN-4561, no gene assigned.
- S-adenosyl-L-methionine + (+)-6a-hydroxymaackiain => H+ + S-adenosyl-L-homocysteine + (+)-pisatin in the cytosol. (+)-6a-hydroxymaackiain 3-O-methyltransferase, encoded by GLYMA.13G173800.
- UDP-alpha;-D-glucose + (-)-maackiain => H+ + UDP + (-)-maackiain-3-O-glucoside in the cytosol. RXN-4319, no gene assigned.
- malonyl-CoA + (-)-maackiain-3-O-glucoside => CoA + (-)-maackiain-3-O-glucoside-6''-malonate in the cytosol. RXN-4320, no gene assigned.
- H2O + (-)-maackiain-3-O-glucoside-6''-malonate => H+ + malonate + (-)-maackiain-3-O-glucoside in the cytosol. RXN-4321, no gene assigned.
- H2O + (-)-maackiain-3-O-glucoside => beta;-D-glucose + (-)-maackiain in the cytosol. (-)-maackiain-3-O-glucoside beta;-glucosidase, no gene assigned.
- UDP-alpha;-D-glucose + formononetin => H+ + UDP + ononin in the cytosol. RXN-4761, no gene assigned.
- malonyl-CoA + ononin => CoA + formononetin-7-O-glucoside-6''-malonate in the cytosol. RXN-4762, no gene assigned.
- H2O + formononetin-7-O-glucoside-6''-malonate => H+ + malonate + ononin in the cytosol. RXN-4763, no gene assigned.
- H2O + ononin => beta;-D-glucose + formononetin in the cytosol. RXN-4764, no gene assigned.
- S-adenosyl-L-methionine + 2,4',7-trihydroxyisoflavanone => H+ + S-adenosyl-L-homocysteine + (2R,3S)-2,7-dihydroxy-4'-methoxyisoflavanone in the cytosol. 2,7,4'-trihydroxyisoflavanone 4'-O-methyltransferase, encoded by GLYMA.13G173800 or GLYMA.13G173300 or GLYMA.13G173600 or GLYMA.15G220700.
- (2R,3S)-2,7-dihydroxy-4'-methoxyisoflavanone => H2O + formononetin in the cytosol. RXN-3625, encoded by GLYMA.01G239500 or GLYMA.07G138600 or GLYMA.10G250300 or GLYMA.20G143400 or GLYMA.02G134100 or GLYMA.10G250200 or GLYMA.01G239400 or GLYMA.01G239300.
- S-adenosyl-L-methionine + cycloartenol => H+ + S-adenosyl-L-homocysteine + 24-methylenecycloartanol in the cytosol. RXN-4021, no gene assigned.
- H+ + NADH + oxygen + 24-methylenecycloartanol => NAD + H2O + 4alpha;-hydroxymethyl,4beta;,14alpha;-dimethyl-9beta;,19-cyclo-5alpha;-ergost-24(241)-en-3beta;-ol in the cytosol. RXN-11926, no gene assigned.
- H+ + NADH + oxygen + 4alpha;-hydroxymethyl,4beta;,14alpha;-dimethyl-9beta;,19-cyclo-5alpha;-ergost-24(241)-en-3beta;-ol => NAD + 2 H2O + 4alpha;-formyl,4beta;,14alpha;-dimethyl-9beta;,19-cyclo-5alpha;-ergost-24(241)-en-3beta;-ol in the cytosol. RXN-11925, no gene assigned.
- NADH + oxygen + 4alpha;-formyl,4beta;,14alpha;-dimethyl-9beta;,19-cyclo-5alpha;-ergost-24(241)-en-3beta;-ol => NAD + H2O + 4alpha;-carboxy-4beta;,14alpha;-dimethyl-9beta;,19-cyclo-5alpha;-ergost-24(241)-en-3beta;-ol in the cytosol. RXN-11927, no gene assigned.
- NAD + 4alpha;-carboxy-4beta;,14alpha;-dimethyl-9beta;,19-cyclo-5alpha;-ergost-24(241)-en-3beta;-ol => NADH + CO2 + cycloeucalenone in the cytosol. RXN-11928, encoded by GLYMA.07G107800 or GLYMA.06G058200 or GLYMA.03G002500 or GLYMA.07G143400 or GLYMA.12G159100 or GLYMA.14G223900 or GLYMA.17G262100.
- H+ + NADPH + cycloeucalenone => NADP+ + cycloeucalenol in the cytosol. RXN-11929, no gene assigned.
- cycloeucalenol => obtusifoliol in the cytosol. CYCLOEUCALENOL-CYCLOISOMERASE-RXN, encoded by GLYMA.06G171500 or GLYMA.04G194500.
- 2 H+ + 3 NADPH + 3 oxygen + obtusifoliol => 3 NADP+ + 4 H2O + 4alpha;-methyl-5alpha;-ergosta-8,14,24(28)-trien-3beta;-ol + Formate in the cytosol. 1.14.13.70-RXN, encoded by GLYMA.03G115300 or GLYMA.07G110900 or GLYMA.07G229800 or GLYMA.12G184700 or GLYMA.11G183400 or GLYMA.01G049100 or GLYMA.12G089100 or GLYMA.16G152200 or GLYMA.02G070900 or GLYMA.13G316600 or GLYMA.02G108500 or GLYMA.09G017300 or GLYMA.20G035300 or GLYMA.19G040300.
- H+ + NADPH + 4alpha;-methyl-5alpha;-ergosta-8,14,24(28)-trien-3beta;-ol => NADP+ + 4alpha;-methyl-5alpha;-ergosta-8,24-dien-3beta;-ol in the cytosol. 4alpha;-methyl-5alpha;-ergosta-8,14,24(28)-trien-3beta;-ol delta;14 reductase, encoded by GLYMA.13G150900 or GLYMA.10G065700.
- 4alpha;-methyl-5alpha;-ergosta-8,24-dien-3beta;-ol => 24-methylenelophenol in the cytosol. RXN-4161, encoded by GLYMA.09G186700 or GLYMA.13G078900 or GLYMA.09G186900 or GLYMA.09G186800.
- H+ + NADH + oxygen + 24-methylenelophenol => NAD + H2O + 4alpha;-hydroxymethyl-ergosta-7,24(241)-dien-3beta;-ol in the cytosol. RXN-11930, no gene assigned.
- H+ + NADH + oxygen + 4alpha;-hydroxymethyl-ergosta-7,24(241)-dien-3beta;-ol => NAD + 2 H2O + 4alpha;-formyl-ergosta-7,24(241)-dien-3beta;-ol in the cytosol. RXN-11931, no gene assigned.
- NADH + oxygen + 4alpha;-formyl-ergosta-7,24(241)-dien-3beta;-ol => NAD + H2O + 4alpha;-carboxy-ergosta-7,24(241)-dien-3beta;-ol in the cytosol. RXN-11932, no gene assigned.
- NAD + 4alpha;-carboxy-ergosta-7,24(241)-dien-3beta;-ol => NADH + CO2 + episterone in the cytosol. RXN-11933, no gene assigned.
- H+ + NADPH + episterone => NADP+ + episterol in the cytosol. RXN-11934, no gene assigned.
- H+ + NADPH + oxygen + episterol => NADP+ + 2 H2O + 5-dehydro episterol in the cytosol. RXN3O-218, no gene assigned.
- H+ + NADPH + 5-dehydro episterol => NADP+ + 24-methylenecholesterol in the cytosol. RXN-707, encoded by GLYMA.08G224200.
- 24-methylenecholesterol => 24-methyldesmosterol in the cytosol. RXN-4222, encoded by GLYMA.12G028300 or GLYMA.11G103500.
- H+ + NADPH + 24-methyldesmosterol => NADP+ + campesterol in the cytosol. RXN-708, encoded by GLYMA.12G028300 or GLYMA.11G103500.
- H+ + NADPH + oxygen + campesterol => NADP+ + H2O + (22alpha;)-hydroxy-campesterol in the cytosol. RXN-4225, encoded by GLYMA.02G057500 or GLYMA.16G068100 or GLYMA.11G067700 or GLYMA.01G175500 or GLYMA.01G120600.
- H+ + NADPH + oxygen + (22alpha;)-hydroxy-campesterol => NADP+ + H2O + (22R,23R)-22,23-dihydroxycampesterol in the cytosol. RXN-11529, encoded by GLYMA.02G104100 or GLYMA.02G104000 or GLYMA.02G051600 or GLYMA.11G073300 or GLYMA.08G193900 or GLYMA.04G030100 or GLYMA.01G170000 or GLYMA.07G010700.
- NADP+ + campesterol => H+ + NADPH + crinosterol in the cytosol. RXN-4242, no gene assigned.
- campesterol => campest-4-en-3beta;-ol in the cytosol. RXN-709, no gene assigned.
- NAD + campest-4-en-3beta;-ol => H+ + NADH + campest-4-en-3-one in the cytosol. RXN-710, no gene assigned.
- H+ + NADPH + oxygen + campest-4-en-3-one => NADP+ + H2O + (22alpha;)-hydroxy-campest-4-en-3-one in the cytosol. RXN-4231, encoded by GLYMA.02G057500 or GLYMA.16G068100 or GLYMA.11G067700 or GLYMA.01G175500 or GLYMA.01G120600.
- H+ + NADPH + oxygen + (22alpha;)-hydroxy-campest-4-en-3-one => NADP+ + H2O + (22R,23R)-22,23-dihydroxy-campest-4-en-3-one in the cytosol. RXN-11530, encoded by GLYMA.02G104100 or GLYMA.02G104000 or GLYMA.02G051600 or GLYMA.11G073300 or GLYMA.08G193900 or GLYMA.04G030100 or GLYMA.01G170000 or GLYMA.07G010700.
- H+ + NADPH + (22alpha;)-hydroxy-campest-4-en-3-one => NADP+ + (22S,24R)-22-hydroxy-5alpha;-ergostan-3-one in the cytosol. RXN-4229, encoded by GLYMA.07G144400 or GLYMA.11G010000.
- H+ + NADPH + oxygen + (22S,24R)-22-hydroxy-5alpha;-ergostan-3-one => NADP+ + H2O + 3-dehydro-6-deoxoteasterone in the cytosol. RXN-11101, encoded by GLYMA.02G104100 or GLYMA.02G104000 or GLYMA.02G051600 or GLYMA.11G073300 or GLYMA.08G193900 or GLYMA.04G030100 or GLYMA.01G170000 or GLYMA.07G010700.
- H+ + NADPH + campest-4-en-3-one => NADP+ + (5alpha;)-campestan-3-one in the cytosol. RXN-711, encoded by GLYMA.07G144400 or GLYMA.11G010000.
- H+ + NADPH + oxygen + (5alpha;)-campestan-3-one => NADP+ + H2O + (22S,24R)-22-hydroxy-5alpha;-ergostan-3-one in the cytosol. RXN-4230, encoded by GLYMA.02G057500 or GLYMA.16G068100 or GLYMA.11G067700 or GLYMA.01G175500 or GLYMA.01G120600.
- 2 H+ + 2 S-sulfanylglutathione <=> hydrogen sulfide + bisorganyltrisulfane in the cytosol. RXN-10851, no gene assigned.
- H2O + GSH => L-glutamate + L-cysteinyl-glycine in the cytosol. RXN_12618_c, encoded by GLYMA.11G236100 or GLYMA.07G126200 or GLYMA.11G235800 or GLYMA.01G005200 or GLYMA.18G021100.
- H2O + L-cysteinyl-glycine => L-cysteine + Glycine in the cytosol. RXN-6622, no gene assigned.
- 2 H+ + AMP + Sulfite + an oxidized thioredoxin => adenosine 5'-phosphosulfate + a reduced thioredoxin in the cytosol. RXN-12019, encoded by GLYMA.15G108700 or GLYMA.07G261500 or GLYMA.09G004400.
- H2O + adenosine 5'-phosphosulfate => 2 H+ + AMP + sulfate in the cytosol. ADENYLYLSULFATASE-RXN, encoded by GLYMA.19G123100 or GLYMA.19G067800 or GLYMA.18G049000 or GLYMA.18G049100 or GLYMA.15G161000 or GLYMA.01G117800 or GLYMA.01G123000 or GLYMA.U000400 or GLYMA.03G052300 or GLYMA.08G345600 or GLYMA.U000500.
- H+ + ATP + sulfate => diphosphate + adenosine 5'-phosphosulfate in the cytosol. SULFATE-ADENYLYLTRANS-RXN, encoded by GLYMA.13G051000 or GLYMA.10G242600 or GLYMA.20G151500 or GLYMA.19G037600.
- ATP + adenosine 5'-phosphosulfate => H+ + ADP + 3-phosphoadenylylsulfate in the cytosol. ADENYLYLSULFKIN-RXN, encoded by GLYMA.17G161100 or GLYMA.05G105300 or GLYMA.19G112200 or GLYMA.01G194000 or GLYMA.11G047900 or GLYMA.16G040900.
- H+ + ADP + sulfate => phosphate + adenosine 5'-phosphosulfate in the cytosol. SULFATE-ADENYLYLTRANSFERASE-ADP-RXN, encoded by GLYMA.11G032300 or GLYMA.15G242100.
- H2O + dADP + an oxidized thioredoxin <=> ADP + a reduced thioredoxin in the cytosol. ADP reductase, no gene assigned.
- a reduced thioredoxin + CDP => H2O + an oxidized thioredoxin + dCDP in the cytosol. CDPREDUCT-RXN, no gene assigned.
- ATP + dCDP <=> ADP + dCTP in the cytosol. DCDPKIN-RXN, encoded by GLYMA.07G115900 or GLYMA.03G109500.
- H+ + H2O + dCTP => ammonium + dUTP in the cytosol. DCTP-DEAM-RXN, no gene assigned.
- H2O + dUTP => H+ + diphosphate + dUMP in the cytosol. DUTP-PYROP-RXN, encoded by GLYMA.18G048400 or GLYMA.14G207800.
- 2 H2O + dUTP => 2 H+ + 2 phosphate + dUMP in the cytosol. RXN-14199, no gene assigned.
- H2O + dUTP => H+ + phosphate + dUDP in the cytosol. RXN-14219, no gene assigned.
- ATP + dUDP => ADP + dUTP in the cytosol. DUDPKIN-RXN, encoded by GLYMA.07G115900 or GLYMA.03G109500.
- H2O + dUDP => H+ + phosphate + dUMP in the cytosol. RXN-14220, no gene assigned.
- H2O + dCTP => H+ + diphosphate + dCMP in the cytosol. DCTP-PYROPHOSPHATASE-RXN, encoded by GLYMA.U013500 or GLYMA.05G101400 or GLYMA.16G083500 or GLYMA.04G133300 or GLYMA.08G345000 or GLYMA.06G197800 or GLYMA.03G089400 or GLYMA.05G023900.
- H+ + H2O + dCMP => ammonium + dUMP in the cytosol. DCMP-DEAMINASE-RXN, encoded by GLYMA.17G130300 or GLYMA.05G048400.
- ATP + dCMP <=> ADP + dCDP in the cytosol. RXN-7913, encoded by GLYMA.03G102700 or GLYMA.07G121000.
- H2O + dCDP => H+ + phosphate + dCMP in the cytosol. RXN-14187, no gene assigned.
- 2 H2O + dCTP => 2 H+ + 2 phosphate + dCMP in the cytosol. RXN-14198, no gene assigned.
- H2O + dCTP => H+ + phosphate + dCDP in the cytosol. RXN-14216, no gene assigned.
- 2 H+ + 2 a reduced ferredoxin + an oxidized thioredoxin => 2 an oxidized ferredoxin + a reduced thioredoxin in the cytosol. RXN-9944, encoded by GLYMA.19G000200 or GLYMA.05G000300 or GLYMA.19G013800 or GLYMA.13G069100.
- GDP + a reduced thioredoxin => H2O + an oxidized thioredoxin + dGDP in the cytosol. GDPREDUCT-RXN, no gene assigned.
- ATP + dGDP <=> ADP + dGTP in the cytosol. DGDPKIN-RXN, encoded by GLYMA.07G115900 or GLYMA.03G109500.
- 2 H2O + dGTP => 2 H+ + 2 phosphate + dGMP in the cytosol. RXN-14208, no gene assigned.
- ATP + dGMP => ADP + dGDP in the cytosol. GMKALT-RXN, no gene assigned.
- H2O + dGDP => H+ + phosphate + dGMP in the cytosol. RXN-14218, no gene assigned.
- H2O + dGTP => H+ + phosphate + dGDP in the cytosol. RXN-14217, no gene assigned.
- H2O + dGTP => H+ + diphosphate + dGMP in the cytosol. RXN0-385, no gene assigned.
- H+ + NADPH + an oxidized thioredoxin => NADP+ + a reduced thioredoxin in the cytosol. THIOREDOXIN-REDUCT-NADPH-RXN, encoded by GLYMA.15G168700 or GLYMA.01G119900 or GLYMA.18G285200 or GLYMA.10G021200 or GLYMA.16G052800 or GLYMA.16G072400 or GLYMA.10G021000 or GLYMA.13G216300 or GLYMA.02G153100 or GLYMA.15G096700 or GLYMA.13G234500 or GLYMA.19G096600 or GLYMA.05G142700 or GLYMA.02G153000 or GLYMA.01G170900 or GLYMA.02G096300 or GLYMA.03G210400 or GLYMA.06G269000 or GLYMA.10G021100 or GLYMA.18G240400 or GLYMA.03G210100 or GLYMA.10G021300 or GLYMA.07G250600 or GLYMA.06G287000 or GLYMA.19G207600 or GLYMA.19G207700 or GLYMA.15G194800 or GLYMA.09G062300 or GLYMA.07G250500 or GLYMA.02G153200 or GLYMA.13G216200 or GLYMA.10G020900 or GLYMA.15G096600 or GLYMA.15G078600 or GLYMA.13G128900 or GLYMA.09G252200 or GLYMA.03G210500 or GLYMA.19G207400 or GLYMA.09G087000 or GLYMA.19G207300 or GLYMA.12G119200 or GLYMA.03G210200 or GLYMA.10G041900 or GLYMA.11G072200 or GLYMA.17G023900 or GLYMA.10G113100 or GLYMA.01G156600 or GLYMA.11G088200 or GLYMA.02G185300 or GLYMA.16G113100.
- hydrogen peroxide + a reduced thioredoxin => 2 H2O + an oxidized thioredoxin in the cytosol. RXN0_267_c, no gene assigned.
- UDP + a reduced thioredoxin => H2O + an oxidized thioredoxin + dUDP in the cytosol. UDPREDUCT-RXN, no gene assigned.
- H+ + UDP-alpha;-D-glucose + Sulfite => H2O + UDP-alpha;-D-sulfoquinovopyranose in the cytosol. RXN-1223, encoded by GLYMA.19G133100 or GLYMA.03G131100.
- H+ + Sulfite <=> bisulfite in the cytosol. RXN-8315, no gene assigned.
- oxygen + 2-oxoglutarate + thebaine => CO2 + succinate + formaldehyde + oripavine in the cytosol. RXN-8149, encoded by GLYMA.07G209000 or GLYMA.05G137600 or GLYMA.01G061200 or GLYMA.12G235200 or GLYMA.05G096200 or GLYMA.13G264000 or GLYMA.05G094600 or GLYMA.13G366900 or GLYMA.17G025000 or GLYMA.19G073100 or GLYMA.15G240600 or GLYMA.05G137800 or GLYMA.18G184800 or GLYMA.12G235100 or GLYMA.18G184900 or GLYMA.08G149800 or GLYMA.01G056100 or GLYMA.17G108400 or GLYMA.06G008400 or GLYMA.04G008600 or GLYMA.07G176600 or GLYMA.02G124700 or GLYMA.13G222100 or GLYMA.20G011000 or GLYMA.15G090100.
- oxygen + 2-oxoglutarate + oripavine => CO2 + succinate + formaldehyde + morphinone in the cytosol. RXN-8151, encoded by GLYMA.02G210900 or GLYMA.12G235300 or GLYMA.07G176800 or GLYMA.09G046400 or GLYMA.05G137500 or GLYMA.14G178500 or GLYMA.02G124900 or GLYMA.01G068200 or GLYMA.07G135000 or GLYMA.02G125100 or GLYMA.08G092800 or GLYMA.13G263800 or GLYMA.13G263900 or GLYMA.20G010900 or GLYMA.15G154100 or GLYMA.02G125000.
- acetyl-CoA + 16-epivellosimine => CoA + vinorine in the cytosol. 2.3.1.160-RXN, encoded by GLYMA.07G000700 or GLYMA.01G168800 or GLYMA.11G074700 or GLYMA.10G061900 or GLYMA.15G049100 or GLYMA.08G101000 or GLYMA.05G144600.
- taxa-4(20),11-dien-5alpha;-ol + acetyl-CoA => CoA + taxa-4(20),11-dien-5-alpha;-yl acetate in the cytosol. 2.3.1.162-RXN, encoded by GLYMA.03G224000 or GLYMA.11G037200 or GLYMA.08G071800 or GLYMA.02G264600 or GLYMA.18G056200 or GLYMA.19G221100 or GLYMA.08G071400 or GLYMA.11G231600 or GLYMA.13G232400 or GLYMA.13G044100.
- acetyl-CoA + 10-deacetylbaccatin III => CoA + baccatin III in the cytosol. 2.3.1.167-RXN, encoded by GLYMA.05G116500.
- baccatin III + (3R)-3-amino-3-phenylpropanoyl-CoA => CoA + N-debenzoyl-(3'-RS)-2'-deoxytaxol in the cytosol. RXN-8857, encoded by GLYMA.11G162900.
- 2 acetyl-CoA <=> CoA + acetoacetyl-CoA in the cytosol. ACETYL-COA-ACETYLTRANSFER-RXN, encoded by GLYMA.02G308500 or GLYMA.14G004600 or GLYMA.07G268500 or GLYMA.17G005300.
- H+ + NADPH + acetoacetyl-CoA => NADP+ + (S)-3-hydroxybutanoyl-CoA in the cytosol. 3-HYDROXYBUTYRYL-COA-DEHYDROGENASE-RXN, encoded by GLYMA.06G254700 or GLYMA.06G238900.
- (S)-3-hydroxybutanoyl-CoA => (R)-3-hydroxybutanoyl-CoA in the cytosol. 5.1.2.3-RXN, encoded by GLYMA.17G027700 or GLYMA.07G246300 or GLYMA.17G027600 or GLYMA.19G089400 or GLYMA.09G191700 or GLYMA.12G104900 or GLYMA.07G085200 or GLYMA.07G246400.
- NAD + (S)-3-hydroxybutanoyl-CoA <=> H+ + NADH + acetoacetyl-CoA in the cytosol. RXN-11662, encoded by GLYMA.06G254700 or GLYMA.06G238900.
- H2O + acetyl-CoA + acetoacetyl-CoA => H+ + (S)-3-hydroxy-3-methylglutaryl-CoA + CoA in the cytosol. HYDROXYMETHYLGLUTARYL-COA-SYNTHASE-RXN, encoded by GLYMA.10G108800 or GLYMA.01G215500 or GLYMA.11G027000 or GLYMA.09G148500 or GLYMA.05G050300 or GLYMA.17G132300 or GLYMA.16G200200.
- 2 H+ + 2 NADPH + (S)-3-hydroxy-3-methylglutaryl-CoA => 2 NADP+ + (R)-mevalonate + CoA in the cytosol. 1.1.1.34-RXN, encoded by GLYMA.20G058000 or GLYMA.16G113000 or GLYMA.04G167700 or GLYMA.02G273100 or GLYMA.14G045900 or GLYMA.11G088000 or GLYMA.01G156700 or GLYMA.09G196000.
- (R)-mevalonate + ATP => H+ + ADP + CPD-499_c in the cytosol. MEVALONATE-KINASE-RXN, encoded by GLYMA.03G239000 or GLYMA.19G236200.
- (S)-3-hydroxy-3-methylglutaryl-CoA => acetyl-CoA + acetoacetate in the cytosol. HYDROXYMETHYLGLUTARYL-COA-LYASE-RXN, encoded by GLYMA.20G043000 or GLYMA.02G277900 or GLYMA.14G036600 or GLYMA.19G128600 or GLYMA.07G235400.
- acetyl-CoA + ATP + hydrogen carbonate => H+ + phosphate + malonyl-CoA + ADP in the cytosol. ACETYL-COA-CARBOXYLTRANSFER-RXN, encoded by GLYMA.04G104900 or GLYMA.06G263800 or GLYMA.10G109600 or GLYMA.07G137400 or GLYMA.06G105900 or GLYMA.05G221100 or GLYMA.18G196000 or GLYMA.08G027600 or GLYMA.18G195700 or GLYMA.13G057400 or GLYMA.15G248500 or GLYMA.18G195900 or GLYMA.19G028800 or GLYMA.18G265300 or GLYMA.18G243500 or GLYMA.11G233700 or GLYMA.15G010300 or GLYMA.18G023300 or GLYMA.13G363500 or GLYMA.09G248900.
- 3 H+ + 4-coumaryl-CoA + 3 malonyl-CoA => 3 CO2 + 4 CoA + 2',4,4',6'-tetrahydroxychalcone in the cytosol. NARINGENIN-CHALCONE-SYNTHASE-RXN, encoded by GLYMA.08G110900 or GLYMA.05G153200 or GLYMA.08G109300 or GLYMA.08G109500 or GLYMA.08G109200 or GLYMA.11G011500 or GLYMA.09G075200 or GLYMA.08G109400 or GLYMA.08G110300 or GLYMA.08G110500 or GLYMA.19G105100 or GLYMA.08G110700 or GLYMA.01G228700 or GLYMA.02G130400 or GLYMA.01G091400 or GLYMA.06G118500 or GLYMA.08G110400 or GLYMA.09G074900 or GLYMA.13G034300 or GLYMA.05G153100.
- 2',4,4',6'-tetrahydroxychalcone => (2S)-naringenin in the cytosol. Naringenin chalcone isomerase, no gene assigned.
- NADPH + oxygen + (2S)-naringenin => NADP+ + H2O + 2-hydroxynaringenin in the cytosol. naringenin 2-hydroxylase, no gene assigned.
- H+ + 2-hydroxynaringenin <=> naringenin dibenzoylmethane tautomer in the cytosol. RXN-11684, no gene assigned.
- UDP-alpha;-D-glucose + naringenin dibenzoylmethane tautomer => 2 H+ + UDP + 8C-glucosyl-2-hydroxynaringenin in the cytosol. naringenin dibenzoylmethane tautomer C-glucosyltransferase, encoded by GLYMA.16G212000 or GLYMA.09G162400.
- H+ + 8C-glucosyl-2-hydroxynaringenin => H2O + vitexin in the cytosol. 2-hydroxyflavone C-glucoside dehydratase, no gene assigned.
- UDP-alpha;-D-glucose + naringenin dibenzoylmethane tautomer => H+ + UDP + 6C-glucosyl-2-hydroxynaringenin in the cytosol. 6C-naringenin dibenzoylmethane tautomer glucosyltransferase, encoded by GLYMA.16G212000 or GLYMA.09G162400.
- 6C-glucosyl-2-hydroxynaringenin => H2O + isovitexin in the cytosol. 2-hydroxynaringenin-6C-glucoside dehydratase, no gene assigned.
- H+ + NADPH + (2S)-naringenin => NADP+ + apiforol in the cytosol. naringenin 4-reductase, no gene assigned.
- (2S)-naringenin <=> (2R)-naringenin in the cytosol. RXN-14993, no gene assigned.
- H+ + NADPH + oxygen + (2S)-naringenin => NADP+ + H2O + 2,4',5,7-tetrahydroxyisoflavanone in the cytosol. RXN-1541, encoded by GLYMA.13G173400 or GLYMA.13G173500 or GLYMA.07G202400 or GLYMA.07G202300 or G-3601 [G_3601].
- S-adenosyl-L-methionine + 2,4',5,7-tetrahydroxyisoflavanone => 2 H+ + S-adenosyl-L-homocysteine + 2,5,7-trihydroxy-4'-methoxyisoflavanone in the cytosol. RXN-5501, no gene assigned.
- 2,5,7-trihydroxy-4'-methoxyisoflavanone => H2O + biochanin-A in the cytosol. RXN-5502, encoded by GLYMA.01G239500 or GLYMA.07G138600 or GLYMA.10G250300 or GLYMA.20G143400 or GLYMA.02G134100 or GLYMA.10G250200 or GLYMA.01G239400 or GLYMA.01G239300.
- NADPH + oxygen + (2S)-naringenin => NADP+ + 2 H2O + apigenin in the cytosol. RXN-7650, encoded by GLYMA.12G067000 or GLYMA.12G067100 or GLYMA.11G144100.
- NADPH + oxygen + (2S)-naringenin => NADP+ + H2O + eriodictyol in the cytosol. naringenin 3'-hydroxylase, encoded by GLYMA.02G119600 or GLYMA.05G147100 or GLYMA.08G104100.
- 2 H+ + NADPH + oxygen + eriodictyol => NADP+ + H2O + 2-hydroxyeriodictyol in the cytosol. eriodictyol 2-hydroxylase, no gene assigned.
- 2-hydroxyeriodictyol <=> H+ + eriodictyol dibenzoylmethane tautomer in the cytosol. 2-hydroxyeriodictyol tautomerase, no gene assigned.
- UDP-alpha;-D-glucose + eriodictyol dibenzoylmethane tautomer => H+ + UDP + 8C-beta;-D-glucosyl-2-hydroxyeriodictyol in the cytosol. 2-hydroxyeriodictyol dibenzoylmethane tautomer 8C-glucosyltransferase, encoded by GLYMA.16G212000 or GLYMA.09G162400.
- 8C-beta;-D-glucosyl-2-hydroxyeriodictyol => H2O + orientin in the cytosol. 2-hydroxyeriodictyol 8C-glucoside dehydratase, no gene assigned.
- UDP-alpha;-D-glucose + eriodictyol dibenzoylmethane tautomer => H+ + UDP + 6C-beta;-D-glucosyl-2-hydroxyeriodictyol in the cytosol. 2-hydroxyeriodictyol dibenzoylmethane tautomer 6C-glucosyltransferase, encoded by GLYMA.16G212000 or GLYMA.09G162400.
- 6C-beta;-D-glucosyl-2-hydroxyeriodictyol => H2O + isoorientin in the cytosol. 2-hydroxyeriodictyol 6C-glucoside dehydratase, no gene assigned.
- 2 H+ + NADPH + eriodictyol => NADP+ + luteoforol in the cytosol. eridictyol 4-reductase, no gene assigned.
- H+ + NADPH + oxygen + eriodictyol => NADP+ + 2 H2O + luteolin in the cytosol. RXN-7653, no gene assigned.
- oxygen + 2-oxoglutarate + eriodictyol => CO2 + succinate + H2O + luteolin in the cytosol. RXN-7687, no gene assigned.
- S-adenosyl-L-methionine + eriodictyol => H+ + S-adenosyl-L-homocysteine + homoeriodictyol in the cytosol. RXN-7753, encoded by GLYMA.01G004200 or GLYMA.05G223300 or GLYMA.08G030500 or GLYMA.05G223400 or GLYMA.08G030400.
- S-adenosyl-L-methionine + eriodictyol => H+ + S-adenosyl-L-homocysteine + hesperetin in the cytosol. RXN-7754, encoded by GLYMA.01G004200 or GLYMA.05G223300 or GLYMA.08G030500 or GLYMA.05G223400 or GLYMA.08G030400.
- oxygen + 2-oxoglutarate + eriodictyol => CO2 + succinate + (+)-taxifolin in the cytosol. RXN-7775, no gene assigned.
- H+ + NADPH + oxygen + eriodictyol => NADP+ + H2O + (2S)-dihydrotricetin in the cytosol. eriodictyol 5'-hydroxylase, no gene assigned.
- oxygen + 2-oxoglutarate + (2S)-dihydrotricetin => CO2 + succinate + dihydromyricetin in the cytosol. RXN-7922, no gene assigned.
- S-adenosyl-L-methionine + (2S)-naringenin => 2 H+ + S-adenosyl-L-homocysteine + ponciretin in the cytosol. apigenin 4prime;-O-methyltransferase, no gene assigned.
- H2O + 2 malonyl-CoA + hexanoyl-CoA => 2 CO2 + 3 CoA + OH- + triketide pyrone in the cytosol. RXN-10688, encoded by GLYMA.12G023800 or GLYMA.11G097900 or GLYMA.01G073600.
- 3 H+ + 3 malonyl-CoA + 4-dihydrocoumaroyl-CoA => 3 CO2 + 4 CoA + phloretin in the cytosol. RXN-11468, no gene assigned.
- H+ + malonyl-CoA + stearoyl-CoA => CO2 + CoA + 3-oxo-arachidoyl-CoA in the cytosol. 3-oxo-arachidoyl-CoA synthase, no gene assigned.
- H+ + NADPH + 3-oxo-arachidoyl-CoA => NADP+ + (3R)-3-hydroxy-arachidoyl-CoA in the cytosol. 3-oxo-arachidoyl-CoA reductase, no gene assigned.
- (3R)-3-hydroxy-arachidoyl-CoA => H2O + trans-arachido-2-enoyl-CoA in the cytosol. 3-hydroxy-arachidoyl-CoA dehydratase, encoded by GLYMA.01G023400.
- H+ + NADPH + trans-arachido-2-enoyl-CoA => NADP+ + arachidoyl-CoA in the cytosol. trans-arachidon-2-enoyl-CoA reductase, no gene assigned.
- H+ + malonyl-CoA + cyanidin 3-O-[2"-O-(xylosyl)-6"-O-(p-coumaroyl) glucoside] 5-O-glucoside => CoA + cyanidin 3-O-[2"-O-(xylosyl)-6"-O-(p-coumaroyl) glucoside] 5-O-malonylglucoside in the cytosol. cyanidin 3-O-[2"-O-(xylosyl)-6"-O-(p-coumaroyl) glucoside] 5-O-glucoside malonyltransferase, no gene assigned.
- malonyl-CoA + cyanidin-3-O-beta;-D-glucoside => CoA + cyanidin 3-O-(6"-O-malonyl)-beta;-glucoside in the cytosol. cyanidin 3-O-beta;-glucoside-6"-O-malonyltransferase, encoded by GLYMA.12G200000.
- 4 H+ + NADPH + 4-coumaryl-CoA + 3 malonyl-CoA => NADP+ + 3 CO2 + 4 CoA + H2O + isoliquiritigenin in the cytosol. RXN-3142, encoded by GLYMA.14G005700 or GLYMA.15G189300 or GLYMA.02G182500 or GLYMA.20G031100 or GLYMA.18G285800 or GLYMA.02G307300 or G-3771 [G_3771] or G-3782 [G_3782].
- 2 hydrogen peroxide + isoliquiritigenin => 2 H2O + phenoxy radical VI in the cytosol. RXN-11083, no gene assigned.
- H2O + phenoxy radical VI => hydrogen peroxide + phenoxy radical VIII in the cytosol. RXN-11085, encoded by GLYMA.06G145300 or GLYMA.09G022800 or GLYMA.09G022500 or GLYMA.15G128800 or GLYMA.15G129000 or GLYMA.12G129500 or GLYMA.09G022400 or GLYMA.09G023000 or GLYMA.15G128900 or GLYMA.04G220600 or GLYMA.09G022900 or GLYMA.15G128700 or GLYMA.15G129100 or GLYMA.09G022700.
- phenoxy radical VIII => H2O + hispidol in the cytosol. RXN-11087, no gene assigned.
- isoliquiritigenin <=> (2S)-liquiritigenin in the cytosol. RXN-3221, no gene assigned.
- NADPH + oxygen + (2S)-liquiritigenin => NADP+ + H2O + licodione in the cytosol. 1.14.13.87-RXN, no gene assigned.
- NADH + oxygen + (2S)-liquiritigenin => NAD + H2O + licodione in the cytosol. 1.14.13.87-RXN, no gene assigned.
- H+ + NADPH + oxygen + (2S)-liquiritigenin => NADP+ + H2O + 2,4',7-trihydroxyisoflavanone in the cytosol. RXN-3283, encoded by GLYMA.13G173400 or GLYMA.13G173500 or GLYMA.07G202400 or GLYMA.07G202300 or G-3601 [G_3601].
- 2,4',7-trihydroxyisoflavanone => H2O + daidzein in the cytosol. RXN-3284, encoded by GLYMA.01G239600 or GLYMA.10G250200 or GLYMA.07G138600 or GLYMA.11G004200 or GLYMA.10G250300 or GLYMA.20G143400 or GLYMA.01G239500 or GLYMA.01G239400 or GLYMA.02G134100 or GLYMA.01G239300 or G-5704 [G_5704].
- UDP-alpha;-D-glucose + daidzein => H+ + UDP + daidzin in the cytosol. RXN-3584, no gene assigned.
- malonyl-CoA + daidzin => CoA + malonyldaidzin in the cytosol. RXN-3585, no gene assigned.
- H2O + malonyldaidzin => H+ + malonate + daidzin in the cytosol. RXN-3588, no gene assigned.
- H2O + daidzin => beta;-D-glucose + daidzein in the cytosol. RXN-3591, no gene assigned.
- H+ + NADPH + oxygen + daidzein => NADP+ + H2O + 2'-hydroxydaidzein in the cytosol. RXN-4501, no gene assigned.
- H+ + NADPH + 2'-hydroxydaidzein => NADP+ + 2'-hydroxydihydrodaidzein in the cytosol. RXN-4502, no gene assigned.
- H+ + NADPH + 2'-hydroxydihydrodaidzein => NADP+ + (3R)-3-(2,4-dihydroxyphenyl)-3,4-dihydro-2H-1-benzopyran-4,7-diol in the cytosol. RXN-4504, no gene assigned.
- (3R)-3-(2,4-dihydroxyphenyl)-3,4-dihydro-2H-1-benzopyran-4,7-diol => H2O + (6aR,11aR)-3,9-dihydroxypterocarpan in the cytosol. RXN-13699, no gene assigned.
- H+ + NADPH + oxygen + (6aR,11aR)-3,9-dihydroxypterocarpan => NADP+ + H2O + (-)-glycinol in the cytosol. RXN-4505, encoded by GLYMA.03G142000 or GLYMA.17G162300 or GLYMA.01G109000 or GLYMA.02G176200 or GLYMA.10G092600 or GLYMA.12G173900 or GLYMA.03G142100 or GLYMA.19G144700 or GLYMA.12G239100 or GLYMA.10G092500 or GLYMA.19G146800 or GLYMA.03G143700 or GLYMA.19G144600 or G-5681 [G_5681].
- CPD-4211_c + (-)-glycinol => diphosphate + (6alpha;S,11alpha;S)-4-dimethylallyl-3,6alpha;,9-trihydroxypterocarpan in the cytosol. RXN-4509, encoded by GLYMA.08G274800 or GLYMA.01G134600 or GLYMA.11G210500 or GLYMA.20G245100 or GLYMA.10G070200 or GLYMA.11G210400 or GLYMA.11G210300 or GLYMA.03G033100 or GLYMA.10G295300 or GLYMA.10G070100 or GLYMA.10G070300 or GLYMA.20G245200 or GLYMA.01G134700.
- H+ + NADPH + oxygen + (6alpha;S,11alpha;S)-4-dimethylallyl-3,6alpha;,9-trihydroxypterocarpan => NADP+ + 2 H2O + glyceollin I in the cytosol. RXN-4511, no gene assigned.
- CPD-4211_c + (-)-glycinol => diphosphate + (6alpha;S,11alpha;S)-2-dimethylallyl-3,6alpha;,9-trihydroxypterocarpan in the cytosol. RXN-4510, encoded by GLYMA.08G274800 or GLYMA.01G134600 or GLYMA.11G210500 or GLYMA.20G245100 or GLYMA.10G070200 or GLYMA.11G210400 or GLYMA.11G210300 or GLYMA.03G033100 or GLYMA.10G295300 or GLYMA.10G070100 or GLYMA.10G070300 or GLYMA.20G245200 or GLYMA.01G134700.
- H+ + NADPH + oxygen + (6alpha;S,11alpha;S)-2-dimethylallyl-3,6alpha;,9-trihydroxypterocarpan => NADP+ + 2 H2O + glyceollin II in the cytosol. RXN-4512, no gene assigned.
- H+ + NADPH + oxygen + (6alpha;S,11alpha;S)-2-dimethylallyl-3,6alpha;,9-trihydroxypterocarpan => NADP+ + 2 H2O + glyceollin III in the cytosol. RXN-4513, no gene assigned.
- H+ + NADPH + oxygen + (2S)-liquiritigenin => NADP+ + H2O + 6,7,4'-trihydroxyflavanone in the cytosol. RXN-7654, encoded by GLYMA.08G327300 or GLYMA.18G080200 or GLYMA.20G007200 or GLYMA.20G008200 or GLYMA.18G080600 or GLYMA.14G117200 or GLYMA.08G327100 or GLYMA.08G326900 or GLYMA.20G007100 or GLYMA.07G160700 or GLYMA.18G080300 or GLYMA.08G327200 or GLYMA.20G007300 or GLYMA.17G209100 or GLYMA.20G007000 or GLYMA.20G006900 or GLYMA.07G159800 or GLYMA.20G067000 or GLYMA.18G080400 or GLYMA.09G279100 or G-9167 [G_9167].
- H+ + NADPH + oxygen + 6,7,4'-trihydroxyflavanone => NADP+ + H2O + 2,6,7,4'-tetrahydroxyisoflavanone in the cytosol. RXN-7655, no gene assigned.
- 2,6,7,4'-tetrahydroxyisoflavanone => H2O + 6,7,4'-trihydroxyisoflavone in the cytosol. RXN-7656, no gene assigned.
- 3 H+ + 3 malonyl-CoA + benzoyl-CoA => 3 CO2 + 4 CoA + 2,4,6-trihydroxybenzophenone in the cytosol. 2,4,6-trihydroxybenzophenone synthase, encoded by GLYMA.06G118600.
- H+ + NADPH + oxygen + 2,4,6-trihydroxybenzophenone => NADP+ + H2O + 2,3',4,6-tetrahydroxybenzophenone in the cytosol. RXN-7482, no gene assigned.
- H+ + 4-coumaryl-CoA + 2 malonyl-CoA => 2 CO2 + 3 CoA + bis-noryangonin in the cytosol. RXN-7575, encoded by GLYMA.12G023800 or GLYMA.11G097900 or GLYMA.01G073600.
- 2 H+ + H2O + 4-coumaryl-CoA + 3 malonyl-CoA => 3 CO2 + 4 CoA + p-coumaroyltriacetate in the cytosol. RXN-7577, no gene assigned.
- p-coumaroyltriacetate => H2O + p-coumaroyltriacetic acid lactone in the cytosol. RXN-7578, no gene assigned.
- malonyl-CoA + shisonin => CoA + malonylshisonin in the cytosol. RXN-8171, no gene assigned.
- 3 H+ + 4-coumaryl-CoA + 3 malonyl-CoA => 4 CO2 + 4 CoA + trans-resveratrol in the cytosol. RXN-87, no gene assigned.
- 5 H+ + 7 malonyl-CoA + a hexanoyl-[acyl-carrier-protein] => 7 CO2 + 7 CoA + 2 H2O + a holo-[acyl-carrier protein] + norsolorinate anthrone in the cytosol. noranthrone synthase, encoded by GLYMA.14G083400 or GLYMA.17G241700.
- H+ + malonyl-CoA + a palmitoyl-[acp] => CO2 + CoA + a 3-oxo-stearoyl-[acp] in the cytosol. 3-oxo-stearoyl-[acyl-carrier protein] synthase, no gene assigned.
- acetyl-CoA + kanamycin B => H+ + CoA + N6'-acetylkanamycin-B in the cytosol. AMINOGLYCOSIDE-N6-ACETYLTRANSFERASE-RXN, encoded by GLYMA.18G060200 or GLYMA.01G193000 or GLYMA.17G161700.
- acetyl-CoA + (3Z)-hex-3-en-ol => CoA + (3Z)-hex-3-en-1-yl acetate in the cytosol. RXN-11852, no gene assigned.
- acetyl-CoA + propanoyl-CoA => CoA + beta;-ketovaleryl-CoA in the cytosol. RXN-12561, no gene assigned.
- acetyl-CoA + butanoyl-CoA => CoA + 3-oxohexanoyl-CoA in the cytosol. 3-oxohexanoyl-CoA thiolase, no gene assigned.
- acetyl-CoA + octanoyl-CoA => CoA + 3-oxodecanoyl-CoA in the cytosol. acetyl-CoA C-octanoyltransferase, no gene assigned.
- acetyl-CoA + decanoyl-CoA => CoA + 3-oxododecanoyl-CoA in the cytosol. decanoyl-CoA C-acyltransferase, no gene assigned.
- acetyl-CoA + hexanoyl-CoA => CoA + 3-oxooctanoyl-CoA in the cytosol. hexanoyl-CoA C-acyltransferase, no gene assigned.
- acetyl-CoA + succinyl-CoA => CoA + 3-oxoadipyl-CoA in the cytosol. RXN-3641, encoded by GLYMA.13G365000.
- acetyl-CoA + benzyl alcohol => CoA + benzyl acetate in the cytosol. RXN-6762, no gene assigned.
- acetyl-CoA + geraniol => CoA + geranyl acetate in the cytosol. geraniol acetyl-CoA acetyltransferase, encoded by GLYMA.03G028700 or GLYMA.02G073800 or GLYMA.20G180700 or GLYMA.13G108000 or GLYMA.10G209900 or GLYMA.09G076400.
- spermine + acetyl-CoA => H+ + CoA + N1-acetylspermine in the cytosol. RXN-9939, no gene assigned.
- oxygen + H2O + N1-acetylspermine => hydrogen peroxide + 3-aminopropanal + N1-acetylspermidine in the cytosol. Polyamine oxidase, encoded by GLYMA.02G018800 or GLYMA.10G090700 or GLYMA.09G227500 or GLYMA.15G276500.
- oxygen + H2O + N1-acetylspermidine => hydrogen peroxide + putrescine + 3-acetamidopropanal in the cytosol. non-specific polyamine oxidase, encoded by GLYMA.14G209400 or GLYMA.14G216900 or GLYMA.08G303800 or GLYMA.14G032300 or GLYMA.13G153100 or GLYMA.02G240000 or GLYMA.02G282000 or GLYMA.18G116300 or GLYMA.09G185800 or GLYMA.06G250100 or GLYMA.07G090100 or GLYMA.17G255500 or GLYMA.18G045100 or GLYMA.02G159100 or GLYMA.15G276500 or GLYMA.10G090700 or GLYMA.09G227500 or GLYMA.02G018800 or GLYMA.09G063000 or GLYMA.15G169600 or GLYMA.17G055000 or GLYMA.13G104100.